AGORA2 Streptococcus mutans TCI 228: Inositol phosphate metabolism
Organism: Streptococcus mutans TCI 228
6 reactions and 6 genes.

1. ATP:1D-Myo-Inositol-1, 3, 4, 6-Tetrakisphosphate 5-Phosphotransferase, EC 2.7.1.140
   ATP + myo-inositol 1,3,4,6-tetrakisphosphate(8-) -> ADP + H+ + myo-inositol 1,3,4,5,6-pentakisphosphate(10-)  (cytosol)
   Genes: KAG_RS0106515 or WP_002276658.1 or KAG_RS0100495

2. myo-Inositol-hexakisphosphate 6-phosphohydrolase
   H2O + myo-inositol hexakisphosphate(12-) <-> myo-inositol 1,3,4,5,6-pentakisphosphate(10-) + phosphate  (cytosol)
   Genes: KAG_RS0105565

3. Myo-Inositol 1-Phosphatase, EC 3.1.3.25
   H2O + 1D-myo-inositol 1-phosphate(2-) -> myo-inositol + phosphate  (cytosol)
   Genes: KAG_RS0105020

4. Myo-Inositol 3-Phosphatase, EC 3.1.3.25
   H2O + 1D-myo-inositol 3-phosphate(2-) -> myo-inositol + phosphate  (cytosol)
   Genes: KAG_RS0105020

5. Myo-Inositol 4-Phosphatase, EC 3.1.3.25
   H2O + 1D-myo-inositol 4-phosphate(2-) -> myo-inositol + phosphate  (cytosol)
   Genes: KAG_RS0105020

6. ATP:1-phosphatidyl-1D-myo-inositol-4-phosphate 5-phosphotransferase
   ATP + 1-phosphatidyl-1D-myo-inositol 4-phosphate(3-) <-> ADP + H+ + phosphatidylinositol 4,5-bisphosphate  (cytosol)
   Genes: WP_002266035.1

Genes: KAG_RS0106515, WP_002276658.1, KAG_RS0100495, KAG_RS0105020, KAG_RS0105565, WP_002266035.1